One subsystem of iFF708 (Sophlechim/Modelagem-in-silico-de-plataformas-microbianas-em-escala-gen-mica), a genome-scale metabolic model of Saccharomyces cerevisiae S288C: 4 reactions and 4 genes.

1. L-asparaginase 1, EC 3.5.1.1
   L-asparagine_C4H8N2O3 → L-aspartate_C4H7NO4 + NH3_H3N  (cytosol)
   Genes: ASP1 [YDR321W]

2. L-asparaginase 2, EC 3.5.1.1
   L-asparagine_C4H8N2O3 → L-aspartate_C4H7NO4 + NH3_H3N  (cytosol)
   Genes: ASP3-4 [YLR160C]

3. L-asparaginase 2, EC 3.5.1.1
   L-asparagine_C4H8N2O3 → L-aspartate_C4H7NO4 + NH3_H3N  (cytosol)
   Genes: ASP3-3 [YLR158C]

4. L-asparaginase 2, EC 3.5.1.1
   L-asparagine_C4H8N2O3 → L-aspartate_C4H7NO4 + NH3_H3N  (cytosol)
   Genes: ASP3-1 [YLR155C]

Subsystem: Asparagine metabolism